One subsystem of KBase model GCF_001586165.1, a genome-scale metabolic model of Obesumbacterium proteus: 15 reactions and 14 genes.
The model file names no subsystems; reactions are grouped by the subsystem or pathway that their identifiers have in BiGG, VMH, KEGG or MetaCyc, so a group may be only a fragment of its pathway.

1. N-Acetylneuraminate pyruvate-lyase (N-acetyl-D-mannosamine-forming), EC 2.7.1.59, 4.1.3.3, 4.2.1.66
   Neu5Ac <-> Pyruvate + N-Acetyl-D-mannosamine  (cytosol)
   Genes: DSM2777_RS06890
   KEGG R01811

2. ATP:N-acyl-D-mannosamine 6-phosphotransferase, EC 2.7.1.60
   ATP + N-Acetyl-D-mannosamine <-> ADP + H+ + N-Acetylmannosamine 6-phosphate  (cytosol)
   Genes: DSM2777_RS06575
   KEGG R02705

3. N-Acetyl-D-glucosamine 6-phosphate 2-epimerase, EC 5.1.3.9
   N-Acetyl-D-glucosamine 6-phosphate <-> N-Acetylmannosamine 6-phosphate  (cytosol)
   Genes: DSM2777_RS06580
   KEGG R02087

4. N-Acetyl-D-glucosamine-6-phosphate amidohydrolase, EC 3.5.1.25
   H2O + N-Acetyl-D-glucosamine 6-phosphate <-> Acetate + D-Glucosamine phosphate  (cytosol)
   Genes: DSM2777_RS11785
   KEGG R02059

5. D-glucosamine-6-phosphate aminohydrolase (ketol isomerizing), EC 3.5.99.6
   H2O + D-Glucosamine phosphate -> NH3 + D-fructose-6-phosphate  (cytosol)
   Genes: DSM2777_RS11790
   KEGG R00765

6. D-Glucosamine 1-phosphate 1,6-phosphomutase, EC 5.4.2.10
   D-Glucosamine1-phosphate <-> D-Glucosamine phosphate  (cytosol)
   Genes: DSM2777_RS22875
   KEGG R02060

7. UDP-N-acetylmuramate:NADP+ oxidoreductase, EC 1.1.1.158, 1.3.1.98
   NADP + UDP-MurNAc <-> NADPH + H+ + UDP-N-acetylglucosamine enolpyruvate  (cytosol)
   Genes: DSM2777_RS01820
   KEGG R03192

8. Phosphoenolpyruvate:UDP-N-acetyl-D-glucosamine 1-carboxyvinyl-transferase, EC 2.5.1.7
   UDP-N-acetylglucosamine + Phosphoenolpyruvate <-> Phosphate + UDP-N-acetylglucosamine enolpyruvate  (cytosol)
   Genes: DSM2777_RS06520
   KEGG R00660

9. chitobiose N-acetylglucosaminohydrolase, EC 3.2.1.52
   H2O + Chitobiose -> 2 N-Acetyl-D-glucosamine  (cytosol)
   Genes: DSM2777_RS11815
   KEGG R00022

10. Acetyl-CoA:D-glucosamine-1-phosphate N-acetyltransferase, EC 2.3.1.157
   Acetyl-CoA + D-Glucosamine1-phosphate -> CoA + H+ + N-Acetyl-D-glucosamine1-phosphate  (cytosol)
   Genes: DSM2777_RS02585
   KEGG R05332

11. UTP:N-acetyl-alpha-D-glucosamine-1-phosphate uridylyltransferase, EC 2.7.7.23
   UTP + N-Acetyl-D-glucosamine1-phosphate <-> PPi + UDP-N-acetylglucosamine  (cytosol)
   Genes: DSM2777_RS02585
   KEGG R00416

12. UDP-N-acetyl-D-glucosamine 2-epimerase, EC 3.2.1.183, 5.1.3.14
   H2O + UDP-N-acetylglucosamine -> UDP + N-Acetyl-D-mannosamine  (cytosol)
   Genes: DSM2777_RS17410 and DSM2777_RS02295
   KEGG R00414

13. UDP-N-acetyl-D-glucosamine 4-epimerase, EC 5.1.3.2, 5.1.3.7
   UDP-N-acetylglucosamine <-> UDP-N-acetyl-D-galactosamine  (cytosol)
   Genes: DSM2777_RS18890 or DSM2777_RS18890
   KEGG R00418

14. UDP-N-acetyl-D-glucosamine 2-epimerase, EC 5.1.3.14
   UDP-N-acetylglucosamine <-> UDP-N-acetyl-D-mannosamine  (cytosol)
   Genes: DSM2777_RS17410 and DSM2777_RS02295
   KEGG R00420

15. UDP-N-acetyl-D-mannosamine:NAD+ 1-oxidoreductase, EC 1.1.1.-, 1.1.1.336
   H2O + 2 NAD + UDP-N-acetyl-D-mannosamine <-> 2 NADH + 3 H+ + UDP-N-acetyl-D-mannosaminouronate  (cytosol)
   Genes: DSM2777_RS02290
   KEGG R03317

Subsystem: Amino sugar and nucleotide sugar metabolism